# Glycerolipid metabolism - Streptococcus pneumoniae D39 (virulent serotype 2)
KEGG pathway spd00561
Organism: Streptococcus pneumoniae D39 (virulent serotype 2) (Prokaryotes > Bacteria > Bacilli > Streptococcus)
Genes are placed on KEGG's reference pathway by orthology. The organism may not use every step.
Class: Metabolism > Lipid metabolism

Reactions:
  1-Acyl-sn-glycerol 3-phosphate => Phosphatidate. Phosphatidate + CoA <=> 1-Acyl-sn-glycerol 3-phosphate + Acyl-CoA (R02241, EC 2.3.1.51). Catalysed by 1-acyl-sn-glycerol-3-phosphate acyltransferase: SPD_1437.
  Glycerol => sn-Glycerol 3-phosphate. ATP + Glycerol <=> ADP + sn-Glycerol 3-phosphate (R00847, EC 2.7.1.30). Catalysed by glycerol kinase: glpK (SPD_2013).
  Acyl phosphate + sn-Glycerol 3-phosphate => 1-Acyl-sn-glycerol 3-phosphate. Acyl phosphate + sn-Glycerol 3-phosphate <=> 1-Acyl-sn-glycerol 3-phosphate + Orthophosphate (R12241, EC 2.3.1.275). Catalysed by acyl phosphate:glycerol-3-phosphate acyltransferase: SPD_0745.
  Digalactosyl-diacylglycerol => 1,2-Diacyl-3-beta-D-galactosyl-sn-glycerol. Digalactosyl-diacylglycerol + H2O <=> 1,2-Diacyl-3-beta-D-galactosyl-sn-glycerol + D-Galactose (R04470, EC 3.2.1.22). Catalysed by alpha-galactosidase: aga (SPD_1678).
  1,2-Diacyl-sn-glycerol => 1,2-Diacyl-3-alpha-D-glucosyl-sn-glycerol. UDP-glucose + 1,2-Diacyl-sn-glycerol <=> UDP + 1,2-Diacyl-3-alpha-D-glucosyl-sn-glycerol (R10850, EC 2.4.1.337). Catalysed by 1,2-diacylglycerol 3-alpha-glucosyltransferase: SPD_0961.
  Glycerol <=> Glycerone. Glycerol + NAD+ <=> Glycerone + NADH + H+ (R01034, EC 1.1.1.6). Catalysed by glycerol dehydrogenase: gldA (SPD_0237).
  D-Glycerate => 2-Phospho-D-glycerate. D-Glycerate + ATP <=> 2-Phospho-D-glycerate + ADP (R08572, EC 2.7.1.165). Catalysed by glycerate 2-kinase: SPD_1011.
  Acyl-[acyl-carrier protein] => Acyl phosphate. Acyl-[acyl-carrier protein] + Orthophosphate <=> Acyl phosphate + Acyl-carrier protein (R12240, EC 2.3.1.274). Catalysed by phosphate acyltransferase: plsX (SPD_0043).
